Nucleotide salvage pathway in Streptococcus agalactiae BSU174
Subsystem of AGORA2 Streptococcus agalactiae BSU174, a genome-scale metabolic model of Streptococcus agalactiae BSU174, version 2.01. It holds 4 reactions and 8 genes.

1. Adenine Phosphoribosyltransferase, EC 2.4.2.7, 2.4.2.8
   Adenine + 5-Phospho-alpha-D-ribose 1-diphosphate → AMP + Diphosphate  (cytosol)
   Genes: QOR44_RS06015 [WP_000365343.1] or SAG0107_RS117290

2. Guanine Phosphoribosyltransferase, EC 2.4.2.22, 2.4.2.7, 2.4.2.8
   Guanine + 5-Phospho-alpha-D-ribose 1-diphosphate → GMP + Diphosphate  (cytosol)
   Genes: hpt [WP_000892188.1] or SAG0107_RS119570

3. Hypoxanthine Phosphoribosyltransferase (Hypoxanthine), EC 2.4.2.8
   Hypoxanthine + 5-Phospho-alpha-D-ribose 1-diphosphate → IMP + Diphosphate  (cytosol)
   Genes: SAG0107_RS119570 or hpt [WP_000892188.1]

4. uracil phosphoribosyltransferase, EC 2.4.2.9
   5-Phospho-alpha-D-ribose 1-diphosphate + uracil → Diphosphate + UMP  (cytosol)
   Genes: (upp [WP_000514490.1] or QOR44_RS02145 [WP_000156042.1] or SAG0107_RS120085 or SAG0107_RS112600) and SAG0107_RS120085

Genes: QOR44_RS06015, SAG0107_RS117290, hpt, SAG0107_RS119570, upp, QOR44_RS02145, SAG0107_RS120085, SAG0107_RS112600